One subsystem of The Consensus Genome-Scale Metabolic Model of Yeast (SysBioChalmers/overflow), a genome-scale metabolic model of Saccharomyces cerevisiae S288C: 713 reactions and 32 genes (part 3 of 8).

- 13.7439 prot_P08456 [cytoplasm] + CDP-diacylglycerol (1-18:0, 2-18:1) [endoplasmic reticulum membrane] + L-serine [endoplasmic reticulum membrane] -> 2 H+ [endoplasmic reticulum membrane] + CMP [endoplasmic reticulum membrane] + phosphatidyl-L-serine (1-18:0, 2-18:1) [endoplasmic reticulum membrane]. PS synthase (1-18:0, 2-18:1), ER membrane (EC 2.7.8.8), encoded by CHO1. PMID 22345606. model.S(1281,1144) curated (PR #222)
- 13.7439 prot_P08456 [cytoplasm] + CDP-diacylglycerol (1-16:1, 2-18:1) [endoplasmic reticulum membrane] + L-serine [endoplasmic reticulum membrane] -> 2 H+ [endoplasmic reticulum membrane] + CMP [endoplasmic reticulum membrane] + phosphatidyl-L-serine (1-16:1, 2-18:1) [endoplasmic reticulum membrane]. PS synthase (1-16:1, 2-18:1), ER membrane (EC 2.7.8.8), encoded by CHO1. PMID 22345606. model.S(1281,1143) curated (PR #222)
- 13.7439 prot_P08456 [cytoplasm] + CDP-diacylglycerol (1-16:0, 2-18:1) [endoplasmic reticulum membrane] + L-serine [endoplasmic reticulum membrane] -> 2 H+ [endoplasmic reticulum membrane] + CMP [endoplasmic reticulum membrane] + phosphatidyl-L-serine (1-16:0, 2-18:1) [endoplasmic reticulum membrane]. PS synthase (1-16:0, 2-18:1), ER membrane (EC 2.7.8.8), encoded by CHO1. PMID 22345606. model.S(1281,1142) curated (PR #222)
- 13.7439 prot_P08456 [cytoplasm] + CDP-diacylglycerol (1-18:1, 2-16:1) [endoplasmic reticulum membrane] + L-serine [endoplasmic reticulum membrane] -> 2 H+ [endoplasmic reticulum membrane] + CMP [endoplasmic reticulum membrane] + phosphatidyl-L-serine (1-18:1, 2-16:1) [endoplasmic reticulum membrane]. PS synthase (1-18:1, 2-16:1), ER membrane (EC 2.7.8.8), encoded by CHO1. PMID 22345606. model.S(1281,1141) curated (PR #222)
- 13.7439 prot_P08456 [cytoplasm] + CDP-diacylglycerol (1-18:0, 2-16:1) [endoplasmic reticulum membrane] + L-serine [endoplasmic reticulum membrane] -> 2 H+ [endoplasmic reticulum membrane] + CMP [endoplasmic reticulum membrane] + phosphatidyl-L-serine (1-18:0, 2-16:1) [endoplasmic reticulum membrane]. PS synthase (1-18:0, 2-16:1), ER membrane (EC 2.7.8.8), encoded by CHO1. PMID 22345606. model.S(1281,1140) curated (PR #222)
- 13.7439 prot_P08456 [cytoplasm] + CDP-diacylglycerol (1-16:1, 2-16:1) [endoplasmic reticulum membrane] + L-serine [endoplasmic reticulum membrane] -> 2 H+ [endoplasmic reticulum membrane] + CMP [endoplasmic reticulum membrane] + phosphatidyl-L-serine (1-16:1, 2-16:1) [endoplasmic reticulum membrane]. PS synthase (1-16:1, 2-16:1), ER membrane (EC 2.7.8.8), encoded by CHO1. PMID 22345606. model.S(1281,1139) curated (PR #222)
- 13.7439 prot_P08456 [cytoplasm] + CDP-diacylglycerol (1-16:0, 2-16:1) [endoplasmic reticulum membrane] + L-serine [endoplasmic reticulum membrane] -> 2 H+ [endoplasmic reticulum membrane] + CMP [endoplasmic reticulum membrane] + phosphatidyl-L-serine (1-16:0, 2-16:1) [endoplasmic reticulum membrane]. PS synthase (1-16:0, 2-16:1), ER membrane (EC 2.7.8.8), encoded by CHO1. PMID 22345606. model.S(1281,1138) curated (PR #222)
- 1.61382 prot_P38221 [cytoplasm] + phosphatidate (1-16:0, 2-16:1) [mitochondrial membrane] + CTP [mitochondrial membrane] + H+ [mitochondrial membrane] -> diphosphate [mitochondrial membrane] + CDP-diacylglycerol (1-16:0, 2-16:1) [mitochondrial membrane]. CDP-diacylglycerol synthase (1-16:0, 2-16:1), mitochondrial membrane (EC 2.7.7.41), encoded by CDS1. PMID 22345606.
- 1.61382 prot_P38221 [cytoplasm] + diphosphate [mitochondrial membrane] + CDP-diacylglycerol (1-16:0, 2-16:1) [mitochondrial membrane] -> phosphatidate (1-16:0, 2-16:1) [mitochondrial membrane] + CTP [mitochondrial membrane] + H+ [mitochondrial membrane]. CDP-diacylglycerol synthase (1-16:0, 2-16:1), mitochondrial membrane (reversible) (EC 2.7.7.41), encoded by CDS1. PMID 22345606.
- 1.37643 prot_P53230 [cytoplasm] + CTP [mitochondrial membrane] + H+ [mitochondrial membrane] + phosphatidate (1-16:1, 2-16:1) [mitochondrial membrane] -> diphosphate [mitochondrial membrane] + CDP-diacylglycerol (1-16:1, 2-16:1) [mitochondrial membrane]. CDP-diacylglycerol synthase (1-16:1, 2-16:1), mitochondrial membrane (EC 2.7.7.41), encoded by TAM41. PMID 22345606.
- 1.37643 prot_P53230 [cytoplasm] + diphosphate [mitochondrial membrane] + CDP-diacylglycerol (1-16:1, 2-16:1) [mitochondrial membrane] -> CTP [mitochondrial membrane] + H+ [mitochondrial membrane] + phosphatidate (1-16:1, 2-16:1) [mitochondrial membrane]. CDP-diacylglycerol synthase (1-16:1, 2-16:1), mitochondrial membrane (reversible) (EC 2.7.7.41), encoded by TAM41. PMID 22345606.
- 1.37643 prot_P53230 [cytoplasm] + CTP [mitochondrial membrane] + H+ [mitochondrial membrane] + phosphatidate (1-18:0, 2-16:1) [mitochondrial membrane] -> diphosphate [mitochondrial membrane] + CDP-diacylglycerol (1-18:0, 2-16:1) [mitochondrial membrane]. CDP-diacylglycerol synthase (1-18:0, 2-16:1), mitochondrial membrane (EC 2.7.7.41), encoded by TAM41. PMID 22345606.
- 1.37643 prot_P53230 [cytoplasm] + diphosphate [mitochondrial membrane] + CDP-diacylglycerol (1-18:0, 2-16:1) [mitochondrial membrane] -> CTP [mitochondrial membrane] + H+ [mitochondrial membrane] + phosphatidate (1-18:0, 2-16:1) [mitochondrial membrane]. CDP-diacylglycerol synthase (1-18:0, 2-16:1), mitochondrial membrane (reversible) (EC 2.7.7.41), encoded by TAM41. PMID 22345606.
- 1.37643 prot_P53230 [cytoplasm] + CTP [mitochondrial membrane] + H+ [mitochondrial membrane] + phosphatidate (1-18:1, 2-16:1) [mitochondrial membrane] -> diphosphate [mitochondrial membrane] + CDP-diacylglycerol (1-18:1, 2-16:1) [mitochondrial membrane]. CDP-diacylglycerol synthase (1-18:1, 2-16:1), mitochondrial membrane (EC 2.7.7.41), encoded by TAM41. PMID 22345606.
- 1.37643 prot_P53230 [cytoplasm] + diphosphate [mitochondrial membrane] + CDP-diacylglycerol (1-18:1, 2-16:1) [mitochondrial membrane] -> CTP [mitochondrial membrane] + H+ [mitochondrial membrane] + phosphatidate (1-18:1, 2-16:1) [mitochondrial membrane]. CDP-diacylglycerol synthase (1-18:1, 2-16:1), mitochondrial membrane (reversible) (EC 2.7.7.41), encoded by TAM41. PMID 22345606.
- 1.37643 prot_P53230 [cytoplasm] + CTP [mitochondrial membrane] + H+ [mitochondrial membrane] + phosphatidate (1-16:0, 2-18:1) [mitochondrial membrane] -> diphosphate [mitochondrial membrane] + CDP-diacylglycerol (1-16:0, 2-18:1) [mitochondrial membrane]. CDP-diacylglycerol synthase (1-16:0, 2-18:1), mitochondrial membrane (EC 2.7.7.41), encoded by TAM41. PMID 22345606.
- 1.37643 prot_P53230 [cytoplasm] + diphosphate [mitochondrial membrane] + CDP-diacylglycerol (1-16:0, 2-18:1) [mitochondrial membrane] -> CTP [mitochondrial membrane] + H+ [mitochondrial membrane] + phosphatidate (1-16:0, 2-18:1) [mitochondrial membrane]. CDP-diacylglycerol synthase (1-16:0, 2-18:1), mitochondrial membrane (reversible) (EC 2.7.7.41), encoded by TAM41. PMID 22345606.
- 1.37643 prot_P53230 [cytoplasm] + CTP [mitochondrial membrane] + H+ [mitochondrial membrane] + phosphatidate (1-16:1, 2-18:1) [mitochondrial membrane] -> diphosphate [mitochondrial membrane] + CDP-diacylglycerol (1-16:1, 2-18:1) [mitochondrial membrane]. CDP-diacylglycerol synthase (1-16:1, 2-18:1), mitochondrial membrane (EC 2.7.7.41), encoded by TAM41. PMID 22345606.
- 1.37643 prot_P53230 [cytoplasm] + diphosphate [mitochondrial membrane] + CDP-diacylglycerol (1-16:1, 2-18:1) [mitochondrial membrane] -> CTP [mitochondrial membrane] + H+ [mitochondrial membrane] + phosphatidate (1-16:1, 2-18:1) [mitochondrial membrane]. CDP-diacylglycerol synthase (1-16:1, 2-18:1), mitochondrial membrane (reversible) (EC 2.7.7.41), encoded by TAM41. PMID 22345606.
- 93.0332 prot_P25578 [cytoplasm] + CDP-diacylglycerol (1-16:1, 2-18:1) [mitochondrial membrane] + glycerol 3-phosphate [mitochondrial membrane] -> CMP [mitochondrial membrane] + 3-(3-sn-phosphatidyl)-sn-glycerol 1-phosphate (1-16:1, 2-18:1) [mitochondrial membrane]. phosphatidylglycerolphosphate synthase (1-16:1, 2-18:1), mitochondrial membrane (EC 2.7.8.5), encoded by PGS1. PMID 22345606. model.S(1588,1233) curated (PR #222)
- 0.242419 prot_P38812 [cytoplasm] + 3-(3-sn-phosphatidyl)-sn-glycerol 1-phosphate (1-16:1, 2-18:1) [mitochondrial membrane] + H2O [mitochondrial membrane] -> 2 H+ [mitochondrial membrane] + phosphate [mitochondrial membrane] + phosphatidylglycerol (1-16:1, 2-18:1) [mitochondrial membrane]. PGP phosphatase (1-16:1, 2-18:1), mitochondrial membrane (EC 3.1.3.27), encoded by GEP4. PMID 22345606. model.S(1588,1239) curated (PR #222)
- 4334.52 prot_Q07560 [cytoplasm] + CDP-diacylglycerol (1-16:0, 2-16:1) [mitochondrial membrane] + phosphatidylglycerol (1-16:1, 2-18:1) [mitochondrial membrane] -> 2 H+ [mitochondrial membrane] + CMP [mitochondrial membrane] + cardiolipin (1-16:0, 2-16:1, 3-16:1, 4-18:1) [mitochondrial membrane]. CL synthase (1-16:0, 2-16:1, 3-16:1, 4-18:1), mitochondrial membrane (EC 2.7.8.41), encoded by CRD1. PMID 22345606. model.S(1588,1245) curated (PR #222)
- 8.10821 prot_P53264 [cytoplasm] + H2O [mitochondrial membrane] + cardiolipin (1-16:0, 2-16:1, 3-16:1, 4-18:1) [mitochondrial membrane] -> H+ [mitochondrial membrane] + palmitate [mitochondrial membrane] + monolysocardiolipin (2-16:1, 3-16:1, 4-18:1) [mitochondrial membrane]. CL (1-16:0, 2-16:1, 3-16:1, 4-18:1) phospholipase (1-position), mitochondrial membrane (EC 3.5.1.-), encoded by CLD1. PMID 22345606.
- 0.0427383 prot_Q06510 [cytoplasm] + monolysocardiolipin (2-16:1, 3-16:1, 4-18:1) [mitochondrial membrane] + phosphatidylcholine (1-16:0, 2-16:1) [mitochondrial membrane] -> cardiolipin (1-16:1, 2-16:1, 3-16:1, 4-18:1) [mitochondrial membrane] + 1-acylglycerophosphocholine (16:0) [mitochondrial membrane]. MLCL (2-16:1, 3-16:1, 4-18:1):PC (1-16:0, 2-16:1) acyltransferase, mitochondrial membrane (EC 2.3.1.23), encoded by TAZ1. PMID 22345606.
- 0.0427383 prot_Q06510 [cytoplasm] + cardiolipin (1-16:1, 2-16:1, 3-16:1, 4-18:1) [mitochondrial membrane] + 1-acylglycerophosphocholine (16:0) [mitochondrial membrane] -> monolysocardiolipin (2-16:1, 3-16:1, 4-18:1) [mitochondrial membrane] + phosphatidylcholine (1-16:0, 2-16:1) [mitochondrial membrane]. MLCL (2-16:1, 3-16:1, 4-18:1):PC (1-16:0, 2-16:1) acyltransferase, mitochondrial membrane (reversible) (EC 2.3.1.23), encoded by TAZ1. PMID 22345606.
- 0.0427383 prot_Q06510 [cytoplasm] + monolysocardiolipin (2-16:1, 3-16:1, 4-18:1) [mitochondrial membrane] + phosphatidylcholine (1-16:1, 2-16:1) [mitochondrial membrane] -> cardiolipin (1-16:1, 2-16:1, 3-16:1, 4-18:1) [mitochondrial membrane] + 1-acylglycerophosphocholine (16:1) [mitochondrial membrane]. MLCL (2-16:1, 3-16:1, 4-18:1):PC (1-16:1, 2-16:1) acyltransferase, mitochondrial membrane (EC 2.3.1.23), encoded by TAZ1. PMID 22345606.
- 0.0427383 prot_Q06510 [cytoplasm] + cardiolipin (1-16:1, 2-16:1, 3-16:1, 4-18:1) [mitochondrial membrane] + 1-acylglycerophosphocholine (16:1) [mitochondrial membrane] -> monolysocardiolipin (2-16:1, 3-16:1, 4-18:1) [mitochondrial membrane] + phosphatidylcholine (1-16:1, 2-16:1) [mitochondrial membrane]. MLCL (2-16:1, 3-16:1, 4-18:1):PC (1-16:1, 2-16:1) acyltransferase, mitochondrial membrane (reversible) (EC 2.3.1.23), encoded by TAZ1. PMID 22345606.
- 0.0427383 prot_Q06510 [cytoplasm] + monolysocardiolipin (2-16:1, 3-16:1, 4-18:1) [mitochondrial membrane] + phosphatidylcholine (1-18:0, 2-16:1) [mitochondrial membrane] -> cardiolipin (1-16:1, 2-16:1, 3-16:1, 4-18:1) [mitochondrial membrane] + 1-acylglycerophosphocholine (18:0) [mitochondrial membrane]. MLCL (2-16:1, 3-16:1, 4-18:1):PC (1-18:0, 2-16:1) acyltransferase, mitochondrial membrane (EC 2.3.1.23), encoded by TAZ1. PMID 22345606.
- 0.0427383 prot_Q06510 [cytoplasm] + cardiolipin (1-16:1, 2-16:1, 3-16:1, 4-18:1) [mitochondrial membrane] + 1-acylglycerophosphocholine (18:0) [mitochondrial membrane] -> monolysocardiolipin (2-16:1, 3-16:1, 4-18:1) [mitochondrial membrane] + phosphatidylcholine (1-18:0, 2-16:1) [mitochondrial membrane]. MLCL (2-16:1, 3-16:1, 4-18:1):PC (1-18:0, 2-16:1) acyltransferase, mitochondrial membrane (reversible) (EC 2.3.1.23), encoded by TAZ1. PMID 22345606.
- 0.0427383 prot_Q06510 [cytoplasm] + monolysocardiolipin (2-16:1, 3-16:1, 4-18:1) [mitochondrial membrane] + phosphatidylcholine (1-18:1, 2-16:1) [mitochondrial membrane] -> cardiolipin (1-16:1, 2-16:1, 3-16:1, 4-18:1) [mitochondrial membrane] + 1-acylglycerophosphocholine (18:1) [mitochondrial membrane]. MLCL (2-16:1, 3-16:1, 4-18:1):PC (1-18:1, 2-16:1) acyltransferase, mitochondrial membrane (EC 2.3.1.23), encoded by TAZ1. PMID 22345606.
- 0.0427383 prot_Q06510 [cytoplasm] + cardiolipin (1-16:1, 2-16:1, 3-16:1, 4-18:1) [mitochondrial membrane] + 1-acylglycerophosphocholine (18:1) [mitochondrial membrane] -> monolysocardiolipin (2-16:1, 3-16:1, 4-18:1) [mitochondrial membrane] + phosphatidylcholine (1-18:1, 2-16:1) [mitochondrial membrane]. MLCL (2-16:1, 3-16:1, 4-18:1):PC (1-18:1, 2-16:1) acyltransferase, mitochondrial membrane (reversible) (EC 2.3.1.23), encoded by TAZ1. PMID 22345606.
- 0.0427383 prot_Q06510 [cytoplasm] + monolysocardiolipin (2-16:1, 3-16:1, 4-18:1) [mitochondrial membrane] + phosphatidylcholine (1-16:0, 2-18:1) [mitochondrial membrane] -> cardiolipin (1-18:1, 2-16:1, 3-16:1, 4-18:1) [mitochondrial membrane] + 1-acylglycerophosphocholine (16:0) [mitochondrial membrane]. MLCL (2-16:1, 3-16:1, 4-18:1):PC (1-16:0, 2-18:1) acyltransferase, mitochondrial membrane (EC 2.3.1.23), encoded by TAZ1. PMID 22345606.
- 0.0427383 prot_Q06510 [cytoplasm] + cardiolipin (1-18:1, 2-16:1, 3-16:1, 4-18:1) [mitochondrial membrane] + 1-acylglycerophosphocholine (16:0) [mitochondrial membrane] -> monolysocardiolipin (2-16:1, 3-16:1, 4-18:1) [mitochondrial membrane] + phosphatidylcholine (1-16:0, 2-18:1) [mitochondrial membrane]. MLCL (2-16:1, 3-16:1, 4-18:1):PC (1-16:0, 2-18:1) acyltransferase, mitochondrial membrane (reversible) (EC 2.3.1.23), encoded by TAZ1. PMID 22345606.
- 0.0427383 prot_Q06510 [cytoplasm] + monolysocardiolipin (2-16:1, 3-16:1, 4-18:1) [mitochondrial membrane] + phosphatidylcholine (1-16:1, 2-18:1) [mitochondrial membrane] -> cardiolipin (1-18:1, 2-16:1, 3-16:1, 4-18:1) [mitochondrial membrane] + 1-acylglycerophosphocholine (16:1) [mitochondrial membrane]. MLCL (2-16:1, 3-16:1, 4-18:1):PC (1-16:1, 2-18:1) acyltransferase, mitochondrial membrane (EC 2.3.1.23), encoded by TAZ1. PMID 22345606.
- 0.0427383 prot_Q06510 [cytoplasm] + cardiolipin (1-18:1, 2-16:1, 3-16:1, 4-18:1) [mitochondrial membrane] + 1-acylglycerophosphocholine (16:1) [mitochondrial membrane] -> monolysocardiolipin (2-16:1, 3-16:1, 4-18:1) [mitochondrial membrane] + phosphatidylcholine (1-16:1, 2-18:1) [mitochondrial membrane]. MLCL (2-16:1, 3-16:1, 4-18:1):PC (1-16:1, 2-18:1) acyltransferase, mitochondrial membrane (reversible) (EC 2.3.1.23), encoded by TAZ1. PMID 22345606.
- 0.0427383 prot_Q06510 [cytoplasm] + monolysocardiolipin (2-16:1, 3-16:1, 4-18:1) [mitochondrial membrane] + phosphatidylcholine (1-18:0, 2-18:1) [mitochondrial membrane] -> cardiolipin (1-18:1, 2-16:1, 3-16:1, 4-18:1) [mitochondrial membrane] + 1-acylglycerophosphocholine (18:0) [mitochondrial membrane]. MLCL (2-16:1, 3-16:1, 4-18:1):PC (1-18:0, 2-18:1) acyltransferase, mitochondrial membrane (EC 2.3.1.23), encoded by TAZ1. PMID 22345606.
- 0.0427383 prot_Q06510 [cytoplasm] + cardiolipin (1-18:1, 2-16:1, 3-16:1, 4-18:1) [mitochondrial membrane] + 1-acylglycerophosphocholine (18:0) [mitochondrial membrane] -> monolysocardiolipin (2-16:1, 3-16:1, 4-18:1) [mitochondrial membrane] + phosphatidylcholine (1-18:0, 2-18:1) [mitochondrial membrane]. MLCL (2-16:1, 3-16:1, 4-18:1):PC (1-18:0, 2-18:1) acyltransferase, mitochondrial membrane (reversible) (EC 2.3.1.23), encoded by TAZ1. PMID 22345606.
- 0.0427383 prot_Q06510 [cytoplasm] + monolysocardiolipin (2-16:1, 3-16:1, 4-18:1) [mitochondrial membrane] + phosphatidylcholine (1-18:1, 2-18:1) [mitochondrial membrane] -> cardiolipin (1-18:1, 2-16:1, 3-16:1, 4-18:1) [mitochondrial membrane] + 1-acylglycerophosphocholine (18:1) [mitochondrial membrane]. MLCL (2-16:1, 3-16:1, 4-18:1):PC (1-18:1, 2-18:1) acyltransferase, mitochondrial membrane (EC 2.3.1.23), encoded by TAZ1. PMID 22345606.
- 0.0427383 prot_Q06510 [cytoplasm] + cardiolipin (1-18:1, 2-16:1, 3-16:1, 4-18:1) [mitochondrial membrane] + 1-acylglycerophosphocholine (18:1) [mitochondrial membrane] -> monolysocardiolipin (2-16:1, 3-16:1, 4-18:1) [mitochondrial membrane] + phosphatidylcholine (1-18:1, 2-18:1) [mitochondrial membrane]. MLCL (2-16:1, 3-16:1, 4-18:1):PC (1-18:1, 2-18:1) acyltransferase, mitochondrial membrane (reversible) (EC 2.3.1.23), encoded by TAZ1. PMID 22345606.
- 0.0427383 prot_Q06510 [cytoplasm] + monolysocardiolipin (2-16:1, 3-16:0, 4-16:1) [mitochondrial membrane] + phosphatidylcholine (1-18:1, 2-18:1) [mitochondrial membrane] -> cardiolipin (1-18:1, 2-16:1, 3-16:0, 4-16:1) [mitochondrial membrane] + 1-acylglycerophosphocholine (18:1) [mitochondrial membrane]. MLCL (2-16:1, 3-16:0, 4-16:1):PC (1-18:1, 2-18:1) acyltransferase, mitochondrial membrane (EC 2.3.1.23), encoded by TAZ1. PMID 22345606.
- 8.10821 prot_P53264 [cytoplasm] + H2O [mitochondrial membrane] + cardiolipin (1-18:1, 2-16:1, 3-16:0, 4-16:1) [mitochondrial membrane] -> H+ [mitochondrial membrane] + palmitate [mitochondrial membrane] + monolysocardiolipin (1-18:1, 2-16:1, 4-16:1) [mitochondrial membrane]. CL (1-18:1, 2-16:1, 3-16:0, 4-16:1) phospholipase (3-position), mitochondrial membrane (EC 3.5.1.-), encoded by CLD1. PMID 22345606.
- 0.0427383 prot_Q06510 [cytoplasm] + monolysocardiolipin (1-18:1, 2-16:1, 4-16:1) [mitochondrial membrane] + phosphatidylcholine (1-16:0, 2-16:1) [mitochondrial membrane] -> cardiolipin (1-18:1, 2-16:1, 3-16:1, 4-16:1) [mitochondrial membrane] + 1-acylglycerophosphocholine (16:0) [mitochondrial membrane]. MLCL (1-18:1, 2-16:1, 4-16:1):PC (1-16:0, 2-16:1) acyltransferase, mitochondrial membrane (EC 2.3.1.23), encoded by TAZ1. PMID 22345606.
- 0.0427383 prot_Q06510 [cytoplasm] + cardiolipin (1-18:1, 2-16:1, 3-16:1, 4-16:1) [mitochondrial membrane] + 1-acylglycerophosphocholine (16:0) [mitochondrial membrane] -> monolysocardiolipin (2-16:1, 3-16:1, 4-16:1) [mitochondrial membrane] + phosphatidylcholine (1-16:0, 2-18:1) [mitochondrial membrane]. MLCL (2-16:1, 3-16:1, 4-16:1):PC (1-16:0, 2-18:1) acyltransferase, mitochondrial membrane (reversible) (EC 2.3.1.23), encoded by TAZ1. PMID 22345606.
- 0.0427383 prot_Q06510 [cytoplasm] + monolysocardiolipin (2-16:1, 3-16:1, 4-16:1) [mitochondrial membrane] + phosphatidylcholine (1-16:0, 2-16:1) [mitochondrial membrane] -> cardiolipin (1-16:1, 2-16:1, 3-16:1, 4-16:1) [mitochondrial membrane] + 1-acylglycerophosphocholine (16:0) [mitochondrial membrane]. MLCL (2-16:1, 3-16:1, 4-16:1):PC (1-16:0, 2-16:1) acyltransferase, mitochondrial membrane (EC 2.3.1.23), encoded by TAZ1. PMID 22345606.
- 0.0427383 prot_Q06510 [cytoplasm] + cardiolipin (1-16:1, 2-16:1, 3-16:1, 4-16:1) [mitochondrial membrane] + 1-acylglycerophosphocholine (16:0) [mitochondrial membrane] -> monolysocardiolipin (2-16:1, 3-16:1, 4-16:1) [mitochondrial membrane] + phosphatidylcholine (1-16:0, 2-16:1) [mitochondrial membrane]. MLCL (2-16:1, 3-16:1, 4-16:1):PC (1-16:0, 2-16:1) acyltransferase, mitochondrial membrane (reversible) (EC 2.3.1.23), encoded by TAZ1. PMID 22345606.
- 0.0427383 prot_Q06510 [cytoplasm] + monolysocardiolipin (2-16:1, 3-16:1, 4-16:1) [mitochondrial membrane] + phosphatidylcholine (1-16:1, 2-16:1) [mitochondrial membrane] -> cardiolipin (1-16:1, 2-16:1, 3-16:1, 4-16:1) [mitochondrial membrane] + 1-acylglycerophosphocholine (16:1) [mitochondrial membrane]. MLCL (2-16:1, 3-16:1, 4-16:1):PC (1-16:1, 2-16:1) acyltransferase, mitochondrial membrane (EC 2.3.1.23), encoded by TAZ1. PMID 22345606.
- 0.0427383 prot_Q06510 [cytoplasm] + cardiolipin (1-16:1, 2-16:1, 3-16:1, 4-16:1) [mitochondrial membrane] + 1-acylglycerophosphocholine (16:1) [mitochondrial membrane] -> monolysocardiolipin (2-16:1, 3-16:1, 4-16:1) [mitochondrial membrane] + phosphatidylcholine (1-16:1, 2-16:1) [mitochondrial membrane]. MLCL (2-16:1, 3-16:1, 4-16:1):PC (1-16:1, 2-16:1) acyltransferase, mitochondrial membrane (reversible) (EC 2.3.1.23), encoded by TAZ1. PMID 22345606.
- 0.0427383 prot_Q06510 [cytoplasm] + monolysocardiolipin (2-16:1, 3-16:1, 4-16:1) [mitochondrial membrane] + phosphatidylcholine (1-18:0, 2-16:1) [mitochondrial membrane] -> cardiolipin (1-16:1, 2-16:1, 3-16:1, 4-16:1) [mitochondrial membrane] + 1-acylglycerophosphocholine (18:0) [mitochondrial membrane]. MLCL (2-16:1, 3-16:1, 4-16:1):PC (1-18:0, 2-16:1) acyltransferase, mitochondrial membrane (EC 2.3.1.23), encoded by TAZ1. PMID 22345606.
- 0.0427383 prot_Q06510 [cytoplasm] + cardiolipin (1-16:1, 2-16:1, 3-16:1, 4-16:1) [mitochondrial membrane] + 1-acylglycerophosphocholine (18:0) [mitochondrial membrane] -> monolysocardiolipin (2-16:1, 3-16:1, 4-16:1) [mitochondrial membrane] + phosphatidylcholine (1-18:0, 2-16:1) [mitochondrial membrane]. MLCL (2-16:1, 3-16:1, 4-16:1):PC (1-18:0, 2-16:1) acyltransferase, mitochondrial membrane (reversible) (EC 2.3.1.23), encoded by TAZ1. PMID 22345606.
- 0.0427383 prot_Q06510 [cytoplasm] + monolysocardiolipin (2-16:1, 3-16:1, 4-16:1) [mitochondrial membrane] + phosphatidylcholine (1-18:1, 2-16:1) [mitochondrial membrane] -> cardiolipin (1-16:1, 2-16:1, 3-16:1, 4-16:1) [mitochondrial membrane] + 1-acylglycerophosphocholine (18:1) [mitochondrial membrane]. MLCL (2-16:1, 3-16:1, 4-16:1):PC (1-18:1, 2-16:1) acyltransferase, mitochondrial membrane (EC 2.3.1.23), encoded by TAZ1. PMID 22345606.
- 0.0427383 prot_Q06510 [cytoplasm] + cardiolipin (1-16:1, 2-16:1, 3-16:1, 4-16:1) [mitochondrial membrane] + 1-acylglycerophosphocholine (18:1) [mitochondrial membrane] -> monolysocardiolipin (2-16:1, 3-16:1, 4-16:1) [mitochondrial membrane] + phosphatidylcholine (1-18:1, 2-16:1) [mitochondrial membrane]. MLCL (2-16:1, 3-16:1, 4-16:1):PC (1-18:1, 2-16:1) acyltransferase, mitochondrial membrane (reversible) (EC 2.3.1.23), encoded by TAZ1. PMID 22345606.
- 0.0427383 prot_Q06510 [cytoplasm] + monolysocardiolipin (2-16:1, 3-16:1, 4-16:1) [mitochondrial membrane] + phosphatidylcholine (1-16:0, 2-18:1) [mitochondrial membrane] -> cardiolipin (1-18:1, 2-16:1, 3-16:1, 4-16:1) [mitochondrial membrane] + 1-acylglycerophosphocholine (16:0) [mitochondrial membrane]. MLCL (2-16:1, 3-16:1, 4-16:1):PC (1-16:0, 2-18:1) acyltransferase, mitochondrial membrane (EC 2.3.1.23), encoded by TAZ1. PMID 22345606.
- 0.0427383 prot_Q06510 [cytoplasm] + cardiolipin (1-18:1, 2-16:1, 3-16:1, 4-16:1) [mitochondrial membrane] + 1-acylglycerophosphocholine (16:1) [mitochondrial membrane] -> monolysocardiolipin (2-16:1, 3-16:1, 4-16:1) [mitochondrial membrane] + phosphatidylcholine (1-16:1, 2-18:1) [mitochondrial membrane]. MLCL (2-16:1, 3-16:1, 4-16:1):PC (1-16:1, 2-18:1) acyltransferase, mitochondrial membrane (reversible) (EC 2.3.1.23), encoded by TAZ1. PMID 22345606.
- 0.0427383 prot_Q06510 [cytoplasm] + monolysocardiolipin (2-16:1, 3-16:1, 4-16:1) [mitochondrial membrane] + phosphatidylcholine (1-16:1, 2-18:1) [mitochondrial membrane] -> cardiolipin (1-18:1, 2-16:1, 3-16:1, 4-16:1) [mitochondrial membrane] + 1-acylglycerophosphocholine (16:1) [mitochondrial membrane]. MLCL (2-16:1, 3-16:1, 4-16:1):PC (1-16:1, 2-18:1) acyltransferase, mitochondrial membrane (EC 2.3.1.23), encoded by TAZ1. PMID 22345606.
- 0.0427383 prot_Q06510 [cytoplasm] + cardiolipin (1-18:1, 2-16:1, 3-16:1, 4-16:1) [mitochondrial membrane] + 1-acylglycerophosphocholine (18:0) [mitochondrial membrane] -> monolysocardiolipin (2-16:1, 3-16:1, 4-16:1) [mitochondrial membrane] + phosphatidylcholine (1-18:0, 2-18:1) [mitochondrial membrane]. MLCL (2-16:1, 3-16:1, 4-16:1):PC (1-18:0, 2-18:1) acyltransferase, mitochondrial membrane (reversible) (EC 2.3.1.23), encoded by TAZ1. PMID 22345606.
- 0.0427383 prot_Q06510 [cytoplasm] + monolysocardiolipin (2-16:1, 3-16:1, 4-16:1) [mitochondrial membrane] + phosphatidylcholine (1-18:0, 2-18:1) [mitochondrial membrane] -> cardiolipin (1-18:1, 2-16:1, 3-16:1, 4-16:1) [mitochondrial membrane] + 1-acylglycerophosphocholine (18:0) [mitochondrial membrane]. MLCL (2-16:1, 3-16:1, 4-16:1):PC (1-18:0, 2-18:1) acyltransferase, mitochondrial membrane (EC 2.3.1.23), encoded by TAZ1. PMID 22345606.
- 0.0427383 prot_Q06510 [cytoplasm] + cardiolipin (1-18:1, 2-16:1, 3-16:1, 4-16:1) [mitochondrial membrane] + 1-acylglycerophosphocholine (18:1) [mitochondrial membrane] -> monolysocardiolipin (2-16:1, 3-16:1, 4-16:1) [mitochondrial membrane] + phosphatidylcholine (1-18:1, 2-18:1) [mitochondrial membrane]. MLCL (2-16:1, 3-16:1, 4-16:1):PC (1-18:1, 2-18:1) acyltransferase, mitochondrial membrane (reversible) (EC 2.3.1.23), encoded by TAZ1. PMID 22345606.
- 0.0427383 prot_Q06510 [cytoplasm] + monolysocardiolipin (2-16:1, 3-16:1, 4-16:1) [mitochondrial membrane] + phosphatidylcholine (1-18:1, 2-18:1) [mitochondrial membrane] -> cardiolipin (1-18:1, 2-16:1, 3-16:1, 4-16:1) [mitochondrial membrane] + 1-acylglycerophosphocholine (18:1) [mitochondrial membrane]. MLCL (2-16:1, 3-16:1, 4-16:1):PC (1-18:1, 2-18:1) acyltransferase, mitochondrial membrane (EC 2.3.1.23), encoded by TAZ1. PMID 22345606.
- 0.0427383 prot_Q06510 [cytoplasm] + cardiolipin (1-18:1, 2-16:1, 3-16:1, 4-16:1) [mitochondrial membrane] + 1-acylglycerophosphocholine (16:0) [mitochondrial membrane] -> monolysocardiolipin (1-18:1, 2-16:1, 4-16:1) [mitochondrial membrane] + phosphatidylcholine (1-16:0, 2-16:1) [mitochondrial membrane]. MLCL (1-18:1, 2-16:1, 4-16:1):PC (1-16:0, 2-16:1) acyltransferase, mitochondrial membrane (reversible) (EC 2.3.1.23), encoded by TAZ1. PMID 22345606.
- 0.0427383 prot_Q06510 [cytoplasm] + monolysocardiolipin (1-18:1, 2-16:1, 4-16:1) [mitochondrial membrane] + phosphatidylcholine (1-16:1, 2-16:1) [mitochondrial membrane] -> cardiolipin (1-18:1, 2-16:1, 3-16:1, 4-16:1) [mitochondrial membrane] + 1-acylglycerophosphocholine (16:1) [mitochondrial membrane]. MLCL (1-18:1, 2-16:1, 4-16:1):PC (1-16:1, 2-16:1) acyltransferase, mitochondrial membrane (EC 2.3.1.23), encoded by TAZ1. PMID 22345606.
- 0.0427383 prot_Q06510 [cytoplasm] + cardiolipin (1-18:1, 2-16:1, 3-16:1, 4-16:1) [mitochondrial membrane] + 1-acylglycerophosphocholine (16:1) [mitochondrial membrane] -> monolysocardiolipin (1-18:1, 2-16:1, 4-16:1) [mitochondrial membrane] + phosphatidylcholine (1-16:1, 2-16:1) [mitochondrial membrane]. MLCL (1-18:1, 2-16:1, 4-16:1):PC (1-16:1, 2-16:1) acyltransferase, mitochondrial membrane (reversible) (EC 2.3.1.23), encoded by TAZ1. PMID 22345606.
- 0.0427383 prot_Q06510 [cytoplasm] + monolysocardiolipin (1-18:1, 2-16:1, 4-16:1) [mitochondrial membrane] + phosphatidylcholine (1-18:0, 2-16:1) [mitochondrial membrane] -> cardiolipin (1-18:1, 2-16:1, 3-16:1, 4-16:1) [mitochondrial membrane] + 1-acylglycerophosphocholine (18:0) [mitochondrial membrane]. MLCL (1-18:1, 2-16:1, 4-16:1):PC (1-18:0, 2-16:1) acyltransferase, mitochondrial membrane (EC 2.3.1.23), encoded by TAZ1. PMID 22345606.
- 0.0427383 prot_Q06510 [cytoplasm] + cardiolipin (1-18:1, 2-16:1, 3-16:1, 4-16:1) [mitochondrial membrane] + 1-acylglycerophosphocholine (18:0) [mitochondrial membrane] -> monolysocardiolipin (1-18:1, 2-16:1, 4-16:1) [mitochondrial membrane] + phosphatidylcholine (1-18:0, 2-16:1) [mitochondrial membrane]. MLCL (1-18:1, 2-16:1, 4-16:1):PC (1-18:0, 2-16:1) acyltransferase, mitochondrial membrane (reversible) (EC 2.3.1.23), encoded by TAZ1. PMID 22345606.
- 0.0427383 prot_Q06510 [cytoplasm] + monolysocardiolipin (1-18:1, 2-16:1, 4-16:1) [mitochondrial membrane] + phosphatidylcholine (1-18:1, 2-16:1) [mitochondrial membrane] -> cardiolipin (1-18:1, 2-16:1, 3-16:1, 4-16:1) [mitochondrial membrane] + 1-acylglycerophosphocholine (18:1) [mitochondrial membrane]. MLCL (1-18:1, 2-16:1, 4-16:1):PC (1-18:1, 2-16:1) acyltransferase, mitochondrial membrane (EC 2.3.1.23), encoded by TAZ1. PMID 22345606.
- 0.0427383 prot_Q06510 [cytoplasm] + cardiolipin (1-18:1, 2-16:1, 3-16:1, 4-16:1) [mitochondrial membrane] + 1-acylglycerophosphocholine (18:1) [mitochondrial membrane] -> monolysocardiolipin (1-18:1, 2-16:1, 4-16:1) [mitochondrial membrane] + phosphatidylcholine (1-18:1, 2-16:1) [mitochondrial membrane]. MLCL (1-18:1, 2-16:1, 4-16:1):PC (1-18:1, 2-16:1) acyltransferase, mitochondrial membrane (reversible) (EC 2.3.1.23), encoded by TAZ1. PMID 22345606.
- 0.0427383 prot_Q06510 [cytoplasm] + monolysocardiolipin (1-18:1, 2-16:1, 4-16:1) [mitochondrial membrane] + phosphatidylcholine (1-16:0, 2-18:1) [mitochondrial membrane] -> cardiolipin (1-18:1, 2-16:1, 3-18:1, 4-16:1) [mitochondrial membrane] + 1-acylglycerophosphocholine (16:0) [mitochondrial membrane]. MLCL (1-18:1, 2-16:1, 4-16:1):PC (1-16:0, 2-18:1) acyltransferase, mitochondrial membrane (EC 2.3.1.23), encoded by TAZ1. PMID 22345606.
- 0.0427383 prot_Q06510 [cytoplasm] + cardiolipin (1-18:1, 2-16:1, 3-18:1, 4-16:1) [mitochondrial membrane] + 1-acylglycerophosphocholine (16:0) [mitochondrial membrane] -> monolysocardiolipin (2-16:1, 3-18:1, 4-16:1) [mitochondrial membrane] + phosphatidylcholine (1-16:0, 2-18:1) [mitochondrial membrane]. MLCL (2-16:1, 3-18:1, 4-16:1):PC (1-16:0, 2-18:1) acyltransferase, mitochondrial membrane (reversible) (EC 2.3.1.23), encoded by TAZ1. PMID 22345606.
- 0.0427383 prot_Q06510 [cytoplasm] + monolysocardiolipin (2-16:1, 3-18:1, 4-16:1) [mitochondrial membrane] + phosphatidylcholine (1-16:0, 2-16:1) [mitochondrial membrane] -> cardiolipin (1-16:1, 2-16:1, 3-18:1, 4-16:1) [mitochondrial membrane] + 1-acylglycerophosphocholine (16:0) [mitochondrial membrane]. MLCL (2-16:1, 3-18:1, 4-16:1):PC (1-16:0, 2-16:1) acyltransferase, mitochondrial membrane (EC 2.3.1.23), encoded by TAZ1. PMID 22345606.
- 0.0427383 prot_Q06510 [cytoplasm] + cardiolipin (1-16:1, 2-16:1, 3-18:1, 4-16:1) [mitochondrial membrane] + 1-acylglycerophosphocholine (16:0) [mitochondrial membrane] -> monolysocardiolipin (2-16:1, 3-18:1, 4-16:1) [mitochondrial membrane] + phosphatidylcholine (1-16:0, 2-16:1) [mitochondrial membrane]. MLCL (2-16:1, 3-18:1, 4-16:1):PC (1-16:0, 2-16:1) acyltransferase, mitochondrial membrane (reversible) (EC 2.3.1.23), encoded by TAZ1. PMID 22345606.
- 0.0427383 prot_Q06510 [cytoplasm] + monolysocardiolipin (2-16:1, 3-18:1, 4-16:1) [mitochondrial membrane] + phosphatidylcholine (1-16:1, 2-16:1) [mitochondrial membrane] -> cardiolipin (1-16:1, 2-16:1, 3-18:1, 4-16:1) [mitochondrial membrane] + 1-acylglycerophosphocholine (16:1) [mitochondrial membrane]. MLCL (2-16:1, 3-18:1, 4-16:1):PC (1-16:1, 2-16:1) acyltransferase, mitochondrial membrane (EC 2.3.1.23), encoded by TAZ1. PMID 22345606.
- 0.0427383 prot_Q06510 [cytoplasm] + cardiolipin (1-16:1, 2-16:1, 3-18:1, 4-16:1) [mitochondrial membrane] + 1-acylglycerophosphocholine (16:1) [mitochondrial membrane] -> monolysocardiolipin (2-16:1, 3-18:1, 4-16:1) [mitochondrial membrane] + phosphatidylcholine (1-16:1, 2-16:1) [mitochondrial membrane]. MLCL (2-16:1, 3-18:1, 4-16:1):PC (1-16:1, 2-16:1) acyltransferase, mitochondrial membrane (reversible) (EC 2.3.1.23), encoded by TAZ1. PMID 22345606.
- 0.0427383 prot_Q06510 [cytoplasm] + monolysocardiolipin (2-16:1, 3-18:1, 4-16:1) [mitochondrial membrane] + phosphatidylcholine (1-18:0, 2-16:1) [mitochondrial membrane] -> cardiolipin (1-16:1, 2-16:1, 3-18:1, 4-16:1) [mitochondrial membrane] + 1-acylglycerophosphocholine (18:0) [mitochondrial membrane]. MLCL (2-16:1, 3-18:1, 4-16:1):PC (1-18:0, 2-16:1) acyltransferase, mitochondrial membrane (EC 2.3.1.23), encoded by TAZ1. PMID 22345606.
- 0.0427383 prot_Q06510 [cytoplasm] + cardiolipin (1-16:1, 2-16:1, 3-18:1, 4-16:1) [mitochondrial membrane] + 1-acylglycerophosphocholine (18:0) [mitochondrial membrane] -> monolysocardiolipin (2-16:1, 3-18:1, 4-16:1) [mitochondrial membrane] + phosphatidylcholine (1-18:0, 2-16:1) [mitochondrial membrane]. MLCL (2-16:1, 3-18:1, 4-16:1):PC (1-18:0, 2-16:1) acyltransferase, mitochondrial membrane (reversible) (EC 2.3.1.23), encoded by TAZ1. PMID 22345606.
- 0.0427383 prot_Q06510 [cytoplasm] + monolysocardiolipin (2-16:1, 3-18:1, 4-16:1) [mitochondrial membrane] + phosphatidylcholine (1-18:1, 2-16:1) [mitochondrial membrane] -> cardiolipin (1-16:1, 2-16:1, 3-18:1, 4-16:1) [mitochondrial membrane] + 1-acylglycerophosphocholine (18:1) [mitochondrial membrane]. MLCL (2-16:1, 3-18:1, 4-16:1):PC (1-18:1, 2-16:1) acyltransferase, mitochondrial membrane (EC 2.3.1.23), encoded by TAZ1. PMID 22345606.
- 0.0427383 prot_Q06510 [cytoplasm] + cardiolipin (1-16:1, 2-16:1, 3-18:1, 4-16:1) [mitochondrial membrane] + 1-acylglycerophosphocholine (18:1) [mitochondrial membrane] -> monolysocardiolipin (2-16:1, 3-18:1, 4-16:1) [mitochondrial membrane] + phosphatidylcholine (1-18:1, 2-16:1) [mitochondrial membrane]. MLCL (2-16:1, 3-18:1, 4-16:1):PC (1-18:1, 2-16:1) acyltransferase, mitochondrial membrane (reversible) (EC 2.3.1.23), encoded by TAZ1. PMID 22345606.
- 0.0427383 prot_Q06510 [cytoplasm] + monolysocardiolipin (2-16:1, 3-18:1, 4-16:1) [mitochondrial membrane] + phosphatidylcholine (1-16:0, 2-18:1) [mitochondrial membrane] -> cardiolipin (1-18:1, 2-16:1, 3-18:1, 4-16:1) [mitochondrial membrane] + 1-acylglycerophosphocholine (16:0) [mitochondrial membrane]. MLCL (2-16:1, 3-18:1, 4-16:1):PC (1-16:0, 2-18:1) acyltransferase, mitochondrial membrane (EC 2.3.1.23), encoded by TAZ1. PMID 22345606.
- 0.0427383 prot_Q06510 [cytoplasm] + cardiolipin (1-18:1, 2-16:1, 3-18:1, 4-16:1) [mitochondrial membrane] + 1-acylglycerophosphocholine (16:1) [mitochondrial membrane] -> monolysocardiolipin (2-16:1, 3-18:1, 4-16:1) [mitochondrial membrane] + phosphatidylcholine (1-16:1, 2-18:1) [mitochondrial membrane]. MLCL (2-16:1, 3-18:1, 4-16:1):PC (1-16:1, 2-18:1) acyltransferase, mitochondrial membrane (reversible) (EC 2.3.1.23), encoded by TAZ1. PMID 22345606.
- 0.0427383 prot_Q06510 [cytoplasm] + monolysocardiolipin (2-16:1, 3-18:1, 4-16:1) [mitochondrial membrane] + phosphatidylcholine (1-16:1, 2-18:1) [mitochondrial membrane] -> cardiolipin (1-18:1, 2-16:1, 3-18:1, 4-16:1) [mitochondrial membrane] + 1-acylglycerophosphocholine (16:1) [mitochondrial membrane]. MLCL (2-16:1, 3-18:1, 4-16:1):PC (1-16:1, 2-18:1) acyltransferase, mitochondrial membrane (EC 2.3.1.23), encoded by TAZ1. PMID 22345606.
- 0.0427383 prot_Q06510 [cytoplasm] + cardiolipin (1-18:1, 2-16:1, 3-18:1, 4-16:1) [mitochondrial membrane] + 1-acylglycerophosphocholine (18:0) [mitochondrial membrane] -> monolysocardiolipin (2-16:1, 3-18:1, 4-16:1) [mitochondrial membrane] + phosphatidylcholine (1-18:0, 2-18:1) [mitochondrial membrane]. MLCL (2-16:1, 3-18:1, 4-16:1):PC (1-18:0, 2-18:1) acyltransferase, mitochondrial membrane (reversible) (EC 2.3.1.23), encoded by TAZ1. PMID 22345606.
- 0.0427383 prot_Q06510 [cytoplasm] + monolysocardiolipin (2-16:1, 3-18:1, 4-16:1) [mitochondrial membrane] + phosphatidylcholine (1-18:0, 2-18:1) [mitochondrial membrane] -> cardiolipin (1-18:1, 2-16:1, 3-18:1, 4-16:1) [mitochondrial membrane] + 1-acylglycerophosphocholine (18:0) [mitochondrial membrane]. MLCL (2-16:1, 3-18:1, 4-16:1):PC (1-18:0, 2-18:1) acyltransferase, mitochondrial membrane (EC 2.3.1.23), encoded by TAZ1. PMID 22345606.
- 0.0427383 prot_Q06510 [cytoplasm] + cardiolipin (1-18:1, 2-16:1, 3-18:1, 4-16:1) [mitochondrial membrane] + 1-acylglycerophosphocholine (18:1) [mitochondrial membrane] -> monolysocardiolipin (2-16:1, 3-18:1, 4-16:1) [mitochondrial membrane] + phosphatidylcholine (1-18:1, 2-18:1) [mitochondrial membrane]. MLCL (2-16:1, 3-18:1, 4-16:1):PC (1-18:1, 2-18:1) acyltransferase, mitochondrial membrane (reversible) (EC 2.3.1.23), encoded by TAZ1. PMID 22345606.
- 0.0427383 prot_Q06510 [cytoplasm] + monolysocardiolipin (2-16:1, 3-18:1, 4-16:1) [mitochondrial membrane] + phosphatidylcholine (1-18:1, 2-18:1) [mitochondrial membrane] -> cardiolipin (1-18:1, 2-16:1, 3-18:1, 4-16:1) [mitochondrial membrane] + 1-acylglycerophosphocholine (18:1) [mitochondrial membrane]. MLCL (2-16:1, 3-18:1, 4-16:1):PC (1-18:1, 2-18:1) acyltransferase, mitochondrial membrane (EC 2.3.1.23), encoded by TAZ1. PMID 22345606.
- 0.0427383 prot_Q06510 [cytoplasm] + cardiolipin (1-18:1, 2-16:1, 3-18:1, 4-16:1) [mitochondrial membrane] + 1-acylglycerophosphocholine (16:0) [mitochondrial membrane] -> monolysocardiolipin (1-18:1, 2-16:1, 4-16:1) [mitochondrial membrane] + phosphatidylcholine (1-16:0, 2-18:1) [mitochondrial membrane]. MLCL (1-18:1, 2-16:1, 4-16:1):PC (1-16:0, 2-18:1) acyltransferase, mitochondrial membrane (reversible) (EC 2.3.1.23), encoded by TAZ1. PMID 22345606.
- 0.0427383 prot_Q06510 [cytoplasm] + monolysocardiolipin (1-18:1, 2-16:1, 4-16:1) [mitochondrial membrane] + phosphatidylcholine (1-16:1, 2-18:1) [mitochondrial membrane] -> cardiolipin (1-18:1, 2-16:1, 3-18:1, 4-16:1) [mitochondrial membrane] + 1-acylglycerophosphocholine (16:1) [mitochondrial membrane]. MLCL (1-18:1, 2-16:1, 4-16:1):PC (1-16:1, 2-18:1) acyltransferase, mitochondrial membrane (EC 2.3.1.23), encoded by TAZ1. PMID 22345606.
- 0.0427383 prot_Q06510 [cytoplasm] + cardiolipin (1-18:1, 2-16:1, 3-18:1, 4-16:1) [mitochondrial membrane] + 1-acylglycerophosphocholine (16:1) [mitochondrial membrane] -> monolysocardiolipin (1-18:1, 2-16:1, 4-16:1) [mitochondrial membrane] + phosphatidylcholine (1-16:1, 2-18:1) [mitochondrial membrane]. MLCL (1-18:1, 2-16:1, 4-16:1):PC (1-16:1, 2-18:1) acyltransferase, mitochondrial membrane (reversible) (EC 2.3.1.23), encoded by TAZ1. PMID 22345606.
- 0.0427383 prot_Q06510 [cytoplasm] + monolysocardiolipin (1-18:1, 2-16:1, 4-16:1) [mitochondrial membrane] + phosphatidylcholine (1-18:0, 2-18:1) [mitochondrial membrane] -> cardiolipin (1-18:1, 2-16:1, 3-18:1, 4-16:1) [mitochondrial membrane] + 1-acylglycerophosphocholine (18:0) [mitochondrial membrane]. MLCL (1-18:1, 2-16:1, 4-16:1):PC (1-18:0, 2-18:1) acyltransferase, mitochondrial membrane (EC 2.3.1.23), encoded by TAZ1. PMID 22345606.

Subsystem: Glycerophospholipid metabolism